AGORA2 Escherichia coli p0305293 10: Nitrogen metabolism
Organism: Escherichia coli p0305293 10
6 reactions and 3 genes.

- Cyanate + H2O -> Carbamate in the cytosol. carbamate hydro-lyase (EC 4.2.1.104), encoded by ECP030529310_RS20465. MetaNetX MNXR17227.
- Carbamate + 2 H+ <-> CO2 + Ammonium in the cytosol. carbamate hydro-lyase (EC 4.2.1.104), encoded by ECP030529310_RS20465. MetaNetX MNXR81877.
- Cyanate + H+ + Bicarbonate <-> Carbamate + CO2 in the cytosol. Cyanate C-N-lyase, encoded by ECP030529310_RS20465.
- NADH + 2 Nitric oxide + 2 O2 -> H+ + NAD+ + 2 Nitrate in the cytosol. nitric oxide dioxygenase (EC 1.14.12.17), encoded by 1116098.3.3104_88.peg. MetaNetX MNXR3849.
- NADPH + 2 Nitric oxide + 2 O2 -> H+ + NADP+ + 2 Nitrate in the cytosol. nitric oxide dioxygenase (EC 1.14.12.17), encoded by 1116098.3.3104_88.peg. MetaNetX MNXR3850.
- H2O + 2 H+ + (-)-Ureidoglycolate -> CO2 + glyoxylate + 2 Ammonium in the cytosol. Ureidoglycolate hydrolase (EC 3.5.3.19), encoded by ECP030529310_RS19510. MetaNetX MNXR84388.